AGORA 1.03 Staphylococcus haemolyticus JCSC1435: Tetrahydrobiopterin metabolism
Organism: Staphylococcus haemolyticus JCSC1435
3 reactions and 2 genes.

reaction | equation | compartment | EC | gene rule | PMID
DHPR: 6, 7-Dihydropteridine Reductase | 6,7-dihydrobiopterin + proton + Nicotinamide adenine dinucleotide - reduced -> Nicotinamide adenine dinucleotide + 5,6,7,8-tetrahydrobiopterin | cytosol | 1.5.1.34 | g.652.peg.2400 | -
GTPCI: GTP Cyclohydrolase I | GTP + Water -> 7,8-dihydroneopterin 3-triphosphate(4-) + Formate + proton | cytosol | 3.5.4.16 | 279808.3.peg.2194 | -
r0398: NADPH:6, 7-Dihydropteridine Oxidoreductase Ec:1.5.1.34 | 6,7-dihydrobiopterin + proton + Nicotinamide adenine dinucleotide phosphate - reduced -> Nicotinamide adenine dinucleotide phosphate + 5,6,7,8-tetrahydrobiopterin | cytosol | - | g.652.peg.2400 | -

Genes: g.652.peg.2400, 279808.3.peg.2194